Purine metabolism in an organism or community that the file does not name
Subsystem of MethanosarcinaMazei.mdl (vicru93/Community-scale-metabolic-modelling-in-AD), a genome-scale metabolic model of an organism or community that the file does not name. It holds 49 reactions and 64 genes.
The model file names no subsystems; reactions are grouped by the subsystem or pathway that their identifiers have in BiGG, VMH, KEGG or MetaCyc, so a group may be only a fragment of its pathway.

1. ATP:AMP phosphotransferase, EC 2.7.4.3
   ATP + AMP + H+ <-> 2 ADP  (cytosol)
   Genes: Methanosarcina_Mazei_REF.CDS.3201_mRNA and Methanosarcina_Mazei_REF.CDS.3201

2. Adenine aminohydrolase, EC 3.5.4.2
   H2O + H+ + Adenine -> NH3 + HYXN  (cytosol)
   Genes: Methanosarcina_Mazei_REF.CDS.2300_mRNA and Methanosarcina_Mazei_REF.CDS.2300

3. 2'-Deoxyguanosine 5'-monophosphate phosphohydrolase, EC 3.1.3.5
   H2O + dGMP -> Phosphate + Deoxyguanosine  (cytosol)
   Genes: (Methanosarcina_Mazei_REF.CDS.4090_mRNA and Methanosarcina_Mazei_REF.CDS.4090) or (Methanosarcina_Mazei_REF.CDS.2138_mRNA and Methanosarcina_Mazei_REF.CDS.2138 and Methanosarcina_Mazei_REF.CDS.4110 and Methanosarcina_Mazei_REF.CDS.4110_mRNA)

4. 2'-Deoxyguanosine 5'-triphosphate:oxydized-thioredoxin 2'-oxidoreductase, EC 1.17.4.2
   GTP + trdrd -> H2O + dGTP + trdox  (cytosol)
   Genes: Methanosarcina_Mazei_REF.CDS.4120_mRNA and Methanosarcina_Mazei_REF.CDS.4120

5. dGTP:pyruvate 2-O-phosphotransferase, EC 2.7.1.40
   Pyruvate + dGTP <-> Phosphoenolpyruvate + H+ + dGDP  (cytosol)
   Genes: Methanosarcina_Mazei_REF.CDS.735_mRNA and Methanosarcina_Mazei_REF.CDS.735

6. dATP:pyruvate 2-O-phosphotransferase, EC 2.7.1.40
   Pyruvate + dATP <-> Phosphoenolpyruvate + H+ + dADP  (cytosol)
   Genes: Methanosarcina_Mazei_REF.CDS.735_mRNA and Methanosarcina_Mazei_REF.CDS.735

7. ATP:dAMP phosphotransferase, EC 2.7.4.11, 2.7.4.3
   ATP + H+ + dAMP <-> ADP + dADP  (cytosol)
   Genes: Methanosarcina_Mazei_REF.CDS.3201_mRNA and Methanosarcina_Mazei_REF.CDS.3201

8. ATP:dADP phosphotransferase, EC 2.7.4.6
   ATP + dADP <-> ADP + dATP  (cytosol)
   Genes: Methanosarcina_Mazei_REF.CDS.2843 and Methanosarcina_Mazei_REF.CDS.2843_mRNA

9. ATP:dGDP phosphotransferase, EC 2.7.4.6
   ATP + dGDP <-> ADP + dGTP  (cytosol)
   Genes: Methanosarcina_Mazei_REF.CDS.2843 and Methanosarcina_Mazei_REF.CDS.2843_mRNA

10. ATP:GDP phosphotransferase, EC 2.7.4.6
   ATP + GDP <-> ADP + GTP  (cytosol)
   Genes: Methanosarcina_Mazei_REF.CDS.2843 and Methanosarcina_Mazei_REF.CDS.2843_mRNA

11. Adenosine 5'-monophosphate phosphohydrolase, EC 3.1.3.5
   H2O + AMP -> Phosphate + Adenosine  (cytosol)
   Genes: Methanosarcina_Mazei_REF.CDS.4090_mRNA and Methanosarcina_Mazei_REF.CDS.4090

12. ATP:IDP phosphotransferase, EC 2.7.4.6
   ATP + IDP <-> ADP + ITP  (cytosol)
   Genes: Methanosarcina_Mazei_REF.CDS.2843 and Methanosarcina_Mazei_REF.CDS.2843_mRNA

13. ADPribose ribophosphohydrolase, EC 3.6.1.13, 3.6.1.53, 3.6.1.21, 3.6.1.-
   H2O + ADPribose -> AMP + 2 H+ + ribose-5-phosphate  (cytosol)
   Genes: Methanosarcina_Mazei_REF.CDS.4079 and Methanosarcina_Mazei_REF.CDS.4079_mRNA

14. GTP:pyruvate 2-O-phosphotransferase, EC 2.7.1.40
   Pyruvate + GTP -> GDP + Phosphoenolpyruvate + H+  (cytosol)
   Genes: Methanosarcina_Mazei_REF.CDS.735_mRNA and Methanosarcina_Mazei_REF.CDS.735

15. ATP diphosphate-lyase (cyclizing; 3',5'-cyclic-AMP-forming), EC 4.6.1.1
   ATP -> PPi + H+ + cAMP  (cytosol)
   Genes: Methanosarcina_Mazei_REF.CDS.536_mRNA and Methanosarcina_Mazei_REF.CDS.536

16. Adenosine 3',5'-phosphate 5'-nucleotidohydrolase, EC 3.1.4.17, 3.1.4.53
   H2O + cAMP <-> AMP + H+  (cytosol)
   Genes: Methanosarcina_Mazei_REF.CDS.1566_mRNA and Methanosarcina_Mazei_REF.CDS.1566

17. GTP phosphohydrolase (vesicle-releasing), EC 3.6.5.1, 3.6.1.15, 3.6.5.4, 3.6.5.6, 3.6.1.5, 3.6.5.3, 3.6.5.2, 3.6.5.5
   H2O + GTP -> Phosphate + GDP + H+  (cytosol)
   Genes: Methanosarcina_Mazei_REF.CDS.2729 and Methanosarcina_Mazei_REF.CDS.2729_mRNA

18. 2'-Deoxyadenosine 5'-monophosphate phosphohydrolase, EC 3.1.3.5
   H2O + dAMP -> Phosphate + Deoxyadenosine  (cytosol)
   Genes: (Methanosarcina_Mazei_REF.CDS.4090_mRNA and Methanosarcina_Mazei_REF.CDS.4090) or (Methanosarcina_Mazei_REF.CDS.2138_mRNA and Methanosarcina_Mazei_REF.CDS.2138 and Methanosarcina_Mazei_REF.CDS.4110 and Methanosarcina_Mazei_REF.CDS.4110_mRNA)

19. 2'-Deoxyguanosine 5'-diphosphate:oxidized-thioredoxin 2'-oxidoreductase, EC 1.17.4.1
   GDP + trdrd -> H2O + dGDP + trdox  (cytosol)
   Genes: Methanosarcina_Mazei_REF.CDS.2973 and Methanosarcina_Mazei_REF.CDS.1073 and Methanosarcina_Mazei_REF.CDS.3286

20. Guanine aminohydrolase, EC 3.5.4.3
   H2O + H+ + Guanine -> NH3 + XAN  (cytosol)
   Genes: Methanosarcina_Mazei_REF.CDS.2531 and Methanosarcina_Mazei_REF.CDS.2531_mRNA

21. XMP:pyrophosphate phosphoribosyltransferase, EC 2.4.2.22, 2.4.2.8
   PRPP + XAN -> PPi + H+ + XMP  (cytosol)
   Genes: Methanosarcina_Mazei_REF.CDS.62_mRNA and Methanosarcina_Mazei_REF.CDS.1565 and Methanosarcina_Mazei_REF.CDS.62 and Methanosarcina_Mazei_REF.CDS.1565_mRNA

22. Xanthosine-5'-phosphate:L-glutamine amido-ligase (AMP-forming), EC 6.3.5.2
   H2O + ATP + L-Glutamine + XMP -> PPi + AMP + L-Glutamate + 3 H+ + GMP  (cytosol)
   Genes: (Methanosarcina_Mazei_REF.CDS.54 and Methanosarcina_Mazei_REF.CDS.54_mRNA) or (Methanosarcina_Mazei_REF.CDS.111_mRNA and Methanosarcina_Mazei_REF.CDS.111)

23. Guanosine 5'-monophosphate phosphohydrolase, EC 3.1.3.5
   H2O + GMP -> Phosphate + Guanosine  (cytosol)
   Genes: (Methanosarcina_Mazei_REF.CDS.4090_mRNA and Methanosarcina_Mazei_REF.CDS.4090) or (Methanosarcina_Mazei_REF.CDS.2138_mRNA and Methanosarcina_Mazei_REF.CDS.2138 and Methanosarcina_Mazei_REF.CDS.4110 and Methanosarcina_Mazei_REF.CDS.4110_mRNA)

24. ATP:guanosine 5'-phosphotransferase, EC 2.7.1.73
   ATP + Guanosine -> ADP + H+ + GMP  (cytosol)
   Genes: Methanosarcina_Mazei_REF.CDS.2969

25. ATP:GMP phosphotransferase, EC 2.7.4.8
   ATP + H+ + GMP -> ADP + GDP  (cytosol)

26. Xanthosine 5'-phosphate phosphohydrolase, EC 3.1.3.5
   H2O + XMP -> Phosphate + Xanthosine  (cytosol)
   Genes: (Methanosarcina_Mazei_REF.CDS.4090_mRNA and Methanosarcina_Mazei_REF.CDS.4090) or (Methanosarcina_Mazei_REF.CDS.2138_mRNA and Methanosarcina_Mazei_REF.CDS.2138 and Methanosarcina_Mazei_REF.CDS.4110 and Methanosarcina_Mazei_REF.CDS.4110_mRNA)

27. ATP:dIDP phosphotransferase, EC 2.7.4.6
   ATP + dIDP <-> ADP + dITP  (cytosol)
   Genes: Methanosarcina_Mazei_REF.CDS.2843 and Methanosarcina_Mazei_REF.CDS.2843_mRNA

28. 2'-Deoxyadenosine 5'-triphosphate:oxydized-thioredoxin 2'-oxidoreductase, EC 1.17.4.2
   ATP + trdrd -> H2O + dATP + trdox  (cytosol)
   Genes: Methanosarcina_Mazei_REF.CDS.4120_mRNA and Methanosarcina_Mazei_REF.CDS.4120

29. rxn04457
   5-Hydroxy-2-oxo-4-ureido-2,5-dihydro-1H-imidazole-5-carboxylate -> CO2 + (R)-Allantoin  (cytosol)

30. ATP hydrolysis, EC 3.6.3.2, 3.6.3.49, 3.6.3.17, 3.6.4.11, 3.6.4.8, 3.6.3.6, 3.6.4.9, 3.6.3.10, 3.6.3.37, 3.6.3.46, 3.6.3.12, 3.6.3.15, 3.6.3.31, 3.6.3.1, 3.6.3.8, 3.6.3.7, 3.6.4.1, 3.6.3.55, 3.6.3.23, 3.6.4.10, 3.6.3.41, 3.6.3.47, 3.6.3.16, 3.6.3.29, 3.6.3.34, 3.6.3.30, 3.6.3.39, 3.6.3.20, 3.6.3.33, 3.6.3.36, 3.6.3.44, 3.6.3.9, 3.6.3.26, 3.6.1.15, 3.6.3.50, 3.6.3.27, 3.6.3.18, 3.6.3.32, 3.6.3.52, 3.6.3.22, 3.6.3.5, 3.6.4.7, 3.6.1.8, 3.6.3.21, 3.6.3.24, 3.6.4.12, 3.6.4.13, 3.6.3.25, 3.6.4.4, 3.6.1.3, 3.6.3.11, 3.6.3.28, 3.6.3.19, 3.6.3.14, 3.6.3.53, 3.6.3.54, 3.6.3.4, 3.6.4.2, 3.6.3.3, 3.6.4.5, 3.6.3.38, 3.6.4.3, 3.6.3.42, 3.6.3.48, 3.6.4.6, 3.6.1.5, 3.6.3.43, 3.6.3.40, 3.6.3.51, 3.6.3.35
   ATP + H2O -> ADP + Phosphate + H+  (cytosol)

31. N6-(1,2-dicarboxyethyl)AMP AMP-lyase (fumarate-forming), EC 4.3.2.2
   Adenylosuccinate <-> AMP + Fumarate  (cytosol)
   Genes: Methanosarcina_Mazei_REF.CDS.449 or Methanosarcina_Mazei_REF.CDS.449

32. 1-(5'-Phosphoribosyl)-5-amino-4-(N-succinocarboxamide)-imidazole AMP-lyase, EC 4.3.2.2
   SAICAR <-> H+ + Fumarate + AICAR  (cytosol)
   Genes: Methanosarcina_Mazei_REF.CDS.449

33. 1-(5'-Phosphoribosyl)-5-amino-4-imidazolecarboxamide:pyrophosphate phosphoribosyltransferase, EC 2.4.2.7
   PPi + H+ + AICAR <-> PRPP + 5-Amino-4-imidazolecarboxyamide  (cytosol)
   Genes: Methanosarcina_Mazei_REF.CDS.3533_mRNA and Methanosarcina_Mazei_REF.CDS.3533

34. AMP:diphosphate phospho-D-ribosyltransferase, EC 2.4.2.7, 2.4.2.8
   PRPP + Adenine -> PPi + AMP + H+  (cytosol)
   Genes: Methanosarcina_Mazei_REF.CDS.3533_mRNA and Methanosarcina_Mazei_REF.CDS.3533

35. 5-phosphoribosylamine:diphosphate phospho-alpha-D-ribosyltransferase (glutamate-amidating), EC 2.4.2.14
   H2O + L-Glutamine + PRPP -> PPi + L-Glutamate + H+ + 5-Phosphoribosylamine  (cytosol)
   Genes: Methanosarcina_Mazei_REF.CDS.1191_mRNA and Methanosarcina_Mazei_REF.CDS.1191

36. 5-Phospho-D-ribosylamine:glycine ligase (ADP-forming), EC 6.3.4.13
   ATP + Glycine + 5-Phosphoribosylamine -> ADP + Phosphate + H+ + GAR  (cytosol)
   Genes: Methanosarcina_Mazei_REF.CDS.1482_mRNA and Methanosarcina_Mazei_REF.CDS.1482

37. 10-Formyltetrahydrofolate:5'-phosphoribosylglycinamide formyltransferase, EC 2.1.2.2
   10-Formyltetrahydrofolate + GAR <-> H+ + Tetrahydrofolate + N-Formyl-GAR  (cytosol)
   Genes: Methanosarcina_Mazei_REF.CDS.1064_mRNA and Methanosarcina_Mazei_REF.CDS.1064

38. 10-Formyltetrahydrofolate:5'-phosphoribosyl-5-amino-4-imidazolecarboxamide formyltransferase, EC 2.1.2.3
   10-Formyltetrahydrofolate + AICAR <-> Tetrahydrofolate + FAICAR  (cytosol)
   Genes: Methanosarcina_Mazei_REF.CDS.503

39. IMP 1,2-hydrolase (decyclizing), EC 3.5.4.10, 2.1.2.3
   H2O + IMP <-> FAICAR  (cytosol)
   Genes: Methanosarcina_Mazei_REF.CDS.503

40. 5'-Phosphoribosylformylglycinamide:L-glutamine amido-ligase (ADP-forming), EC 6.3.5.3
   H2O + ATP + L-Glutamine + N-Formyl-GAR -> ADP + Phosphate + L-Glutamate + H+ + 5'-Phosphoribosylformylglycinamidine  (cytosol)
   Genes: Methanosarcina_Mazei_REF.CDS.2439_mRNA and Methanosarcina_Mazei_REF.CDS.2440_mRNA and Methanosarcina_Mazei_REF.CDS.545 and Methanosarcina_Mazei_REF.CDS.545_mRNA and Methanosarcina_Mazei_REF.CDS.2440 and Methanosarcina_Mazei_REF.CDS.2439

41. 2-(Formamido)-N1-(5-phosphoribosyl)acetamidine cyclo-ligase (ADP-forming), EC 6.3.3.1
   ATP + 5'-Phosphoribosylformylglycinamidine -> ADP + Phosphate + H+ + AIR  (cytosol)
   Genes: Methanosarcina_Mazei_REF.CDS.4061_mRNA and Methanosarcina_Mazei_REF.CDS.4061

42. 5-amino-1-(5-phospho-D-ribosyl)imidazole:carbon-dioxide ligase (ADP-forming), EC 6.3.4.18
   ATP + H2CO3 + AIR -> ADP + Phosphate + H+ + 5-phosphoribosyl-5-carboxyaminoimidazole  (cytosol)

43. 5-carboxyamino-1-(5-phospho-D-ribosyl)imidazole carboxymutase, EC 5.4.99.18
   5-phosphoribosyl-5-carboxyaminoimidazole <-> 5'-Phosphoribosyl-4-carboxy-5-aminoimidazole  (cytosol)
   Genes: Methanosarcina_Mazei_REF.CDS.3200_mRNA and Methanosarcina_Mazei_REF.CDS.2966_mRNA and Methanosarcina_Mazei_REF.CDS.2966 and Methanosarcina_Mazei_REF.CDS.3200

44. 1-(5-Phosphoribosyl)-5-amino-4-carboxyimidazole:L-aspartate ligase (ADP-forming), EC 6.3.2.6
   ATP + L-Aspartate + 5'-Phosphoribosyl-4-carboxy-5-aminoimidazole -> ADP + Phosphate + H+ + SAICAR  (cytosol)
   Genes: Methanosarcina_Mazei_REF.CDS.552_mRNA and Methanosarcina_Mazei_REF.CDS.552

45. GMP:diphosphate 5-phospho-alpha-D-ribosyltransferase, EC 2.4.2.7, 2.4.2.22, 2.4.2.8
   PRPP + Guanine -> PPi + H+ + GMP  (cytosol)
   Genes: Methanosarcina_Mazei_REF.CDS.62_mRNA and Methanosarcina_Mazei_REF.CDS.1565 and Methanosarcina_Mazei_REF.CDS.62 and Methanosarcina_Mazei_REF.CDS.1565_mRNA

46. IMP:L-aspartate ligase (GDP-forming), EC 6.3.4.4
   GTP + L-Aspartate + IMP -> Phosphate + GDP + 2 H+ + Adenylosuccinate  (cytosol)
   Genes: Methanosarcina_Mazei_REF.CDS.621_mRNA and Methanosarcina_Mazei_REF.CDS.621

47. Inosine 5'-monophosphate phosphohydrolase, EC 3.1.3.99, 3.1.3.5
   H2O + IMP -> Phosphate + Inosine  (cytosol)
   Genes: (Methanosarcina_Mazei_REF.CDS.4090_mRNA and Methanosarcina_Mazei_REF.CDS.4090) or (Methanosarcina_Mazei_REF.CDS.2138_mRNA and Methanosarcina_Mazei_REF.CDS.2138 and Methanosarcina_Mazei_REF.CDS.4110 and Methanosarcina_Mazei_REF.CDS.4110_mRNA)

48. ATP:inosine 5'-phosphotransferase, EC 2.7.1.73
   ATP + Inosine -> ADP + H+ + IMP  (cytosol)
   Genes: Methanosarcina_Mazei_REF.CDS.2969

49. IMP:NAD+ oxidoreductase, EC 1.1.1.205
   H2O + NAD + IMP -> NADH + H+ + XMP  (cytosol)